One subsystem of Published model iBsu1103, a genome-scale metabolic model of an organism that the file does not name: 1 reaction and 1 gene.
The model file names no subsystems; reactions are grouped by the subsystem or pathway that their identifiers have in BiGG, VMH, KEGG or MetaCyc, so a group may be only a fragment of its pathway.

reaction | equation | compartment | EC | gene rule | PMID
AMID5 | H2O + Acrylamide => NH3 + Acrylate | cytosol | 3.5.1.4 | peg.1359 | -

Subsystem: Styrene degradation